28123.0 (lanl/friendlyNets): genome-scale metabolic model of Porphyromonas asaccharolytica
File 28123.0.xml in the GitHub repository lanl/friendlyNets.

The model has 842 reactions, 848 metabolites and 435 genes. Metabolites by compartment: cytosol 781, extracellular space 67.
The model file names no subsystems; reactions are grouped by the subsystem or pathway that their identifiers have in BiGG, VMH, KEGG or MetaCyc, so a group may be only a fragment of its pathway.

Subsystems (reactions, genes):
- Reactions with no subsystem: 181, 136
- Transport: 73, 34
- Exchange and demand reactions: 70, 0
- Pyrimidine metabolism: 53, 29
- Purine metabolism: 51, 31
- Porphyrin and chlorophyll metabolism: 37, 22
- Fatty acid biosynthesis: 29, 10
- Lipopolysaccharide biosynthesis: 18, 7
- Folate biosynthesis: 14, 11
- Terpenoid backbone biosynthesis: 14, 7
- Glycine, serine and threonine metabolism: 14, 15
- Nicotinate and nicotinamide metabolism: 13, 15
- Phenylalanine, tyrosine and tryptophan biosynthesis: 12, 8
- Ubiquinone and other terpenoid-quinone biosynthesis: 12, 6
- Pantothenate and CoA biosynthesis: 11, 6
- One carbon pool by folate: 10, 7
- Alanine, aspartate and glutamate metabolism: 9, 9
- Riboflavin metabolism: 9, 6
- Fatty Acid Degradation: 9, 2
- Glycolysis / Gluconeogenesis: 8, 8
- Cysteine and methionine metabolism: 8, 4
- Lysine biosynthesis: 8, 6
- Fructose and mannose metabolism: 7, 4
- Starch and sucrose metabolism: 7, 3
- Pentose phosphate pathway: 7, 7
- Amino sugar and nucleotide sugar metabolism: 7, 5
- Peptidoglycan biosynthesis: 6, 5
- Vitamin B6 metabolism: 6, 5
- Valine, leucine and isoleucine degradation: 6, 5
- Arginine and proline metabolism: 6, 5
- biotin biosynthesis I: 6, 4
- Butanoate metabolism: 5, 8
- Biotin metabolism: 5, 5
- Streptomycin biosynthesis: 4, 4
- superpathway of chorismate metabolism: 4, 3
- Methane metabolism: 4, 3
- Histidine metabolism: 4, 4
- Citrate cycle (TCA cycle): 4, 11
- Propanoate metabolism: 4, 6
- Pyruvate metabolism: 4, 4
- Lysine degradation: 4, 5
- Thiamine metabolism: 4, 4
- D-Glutamine and D-glutamate metabolism: 3, 3
- Glutathione metabolism: 3, 2
- ubiquinol-8 biosynthesis (eukaryotic): 3, 0
- L-methionine biosynthesis I: 3, 0
- Glyoxylate and dicarboxylate metabolism: 2, 3
- Taurine and hypotaurine metabolism: 2, 2
- Glycerophospholipid metabolism: 2, 1
- Carbon fixation in photosynthetic organisms: 2, 2
- Galactose metabolism: 2, 3
- C5-Branched dibasic acid metabolism: 2, 3
- Tryptophan metabolism: 2, 1
- Phenylalanine metabolism: 2, 1
- D-Alanine metabolism: 2, 2
- beta-Alanine metabolism: 2, 2
- long-chain fatty acid activation: 2, 3
- thiazole biosynthesis II (aerobic bacteria): 2, 3
- Lipid A-core biosynthesis (E. coli K-12): 2, 0
- UDP-N-acetylmuramoyl-pentapeptide biosynthesis III (meso-diaminopimelate containing): 2, 0
- L-histidine degradation II: 2, 0
- Benzoate degradation: 1, 2
- S-adenosyl-L-methionine cycle I: 1, 1
- Pentose and glucuronate interconversions: 1, 1
- L-lysine biosynthesis I: 1, 1
- superoxide radicals degradation: 1, 1
- rubber biosynthesis: 1, 1
- Tyrosine metabolism: 1, 1
- Synthesis and degradation of ketone bodies: 1, 2
- ophiobolin F biosynthesis: 1, 1
- Sulfur metabolism: 1, 2
- Fatty acid elongation: 1, 1
- aerobic respiration I (cytochrome c): 1, 3
- Aminobenzoate degradation: 1, 1
- 9-decynoate biosynthesis: 1, 1
- sedoheptulose bisphosphate bypass: 1, 1
- biotin biosynthesis II: 1, 1
- thiazole biosynthesis I (facultative anaerobic bacteria): 1, 1
- pyruvate fermentation to acetate and lactate I: 1, 1
- S-methyl-5'-thioadenosine degradation III: 1, 1
- methylerythritol phosphate pathway I: 1, 1
- lipoate biosynthesis and incorporation III (Bacillus): 1, 1
- glycogen degradation I: 1, 1
- Nitrogen metabolism: 1, 0
- Valine, leucine and isoleucine biosynthesis: 1, 0
- L-lysine degradation VII: 1, 0
- superpathway of (Kdo)2-lipid A biosynthesis: 1, 0
- Glycerolipid metabolism: 1, 0
- pyridoxal 5'-phosphate biosynthesis II: 1, 0
- superpathway of fatty acid biosynthesis II (plant): 1, 0
- fatty acid elongation -- saturated: 1, 0
- palmitate biosynthesis I (animals and fungi): 1, 0
- mixed acid fermentation: 1, 0
- ATP biosynthesis: 1, 0

Biomass reaction biomass: 0.0250106 Peptidoglycan polymer (n subunits) + 0.00280616 Siroheme + 0.0311453 Phosphatidylglycerol dioctadecanoyl + 0.00280616 Mn2+ + 0.00280616 Zn2+ + 0.0250106 core oligosaccharide lipid A + 0.00280616 2-Demethylmenaquinone 8 + 0.00280616 5-Methyltetrahydrofolate + 0.0311453 Stearoylcardiolipin (B. subtilis) + 0.00280616 Calomide + 0.00280616 Tetrahydrofolate + 0.00280616 Ubiquinone-8 + 0.00280616 Heme + 0.00280616 Fe2+ + 0.00280616 Menaquinone 8 + 0.00280616 Riboflavin + 0.00280616 NAD + 40.1102 ATP + 0.219088 L-Glutamate + 0.0908319 UTP + 0.00280616 FMN + 0.00280616 Spermidine + 0.00280616 CoA + 0.0311453 phosphatidylethanolamine dioctadecanoyl + 0.00280616 Sulfate + 0.427934 L-Alanine + DNA replication + 0.211073 L-Threonine + 0.00280616 10-Formyltetrahydrofolate + 0.00280616 Pyridoxal phosphate + 0.00280616 BIOT + 0.00280616 ACP + 0.246697 L-Arginine + 0.00280616 S-Adenosyl-L-methionine + 0.0157642 TTP + Protein biosynthesis + 0.135407 GTP + 0.375389 L-Leucine + 0.00280616 GSH + 0.00280616 Co2+ + 0.00280616 Cu2+ + 0.200831 L-Aspartate + 0.184355 L-Proline + 0.0841036 CTP + 0.241799 L-Isoleucine + 0.219088 L-Glutamine + 0.00280616 NADP + 0.00280616 Ca2+ + 0.50987 Glycine + 0.154519 L-Phenylalanine + RNA transcription + 0.00280616 Putrescine + 0.0162769 dCTP + 0.200831 L-Asparagine + 0.127801 L-Methionine + 0.00280616 UDP-N-acetylglucosamine + 0.0157642 dATP + 0.00280616 Cl- + 0.352233 L-Valine + 0.0250106 Bactoprenyl diphosphate + 0.120677 L-Tyrosine + 0.0472019 L-Tryptophan + 0.0162769 dGTP + 0.00280616 fe3 + 0.0761465 L-Cysteine + 0.00280616 TPP + 0.0792636 L-Histidine + 35.5403 H2O + 0.00280616 FAD + 0.179456 L-Serine + 0.00280616 K+ + 0.285438 L-Lysine + 0.00280616 Mg => 0.00280616 apo-ACP + Biomass + 0.0250106 Peptidoglycan polymer (n-1 subunits) + 40 ADP + 40 H+ + 0.4846 PPi + 39.9972 Phosphate + 0.00280616 Dimethylbenzimidazole + 0.00280616 Cobinamide